Pathway: Metabolic pathways - Microchaete diplosiphon (part 1 of 7)
KEGG pathway mdp01100
Organism: Microchaete diplosiphon (Prokaryotes > Bacteria > Cyanobacteriota > Microchaete)
Derived from the reference map by orthology, which does not show that the pathway is active here.
Only part of this genome's gene assignments is listed here.
Class: Pathway map

## Fatty acid biosynthesis, elongation (module M00083, complete in this genome)
(1) Acetyl-[acyl-carrier protein] + Malonyl-[acyl-carrier protein] <=> Acetoacetyl-[acp]. Acetyl-[acyl-carrier protein] + Malonyl-[acyl-carrier protein] <=> Acetoacetyl-[acp] + CO2 + Acyl-carrier protein (R04355, EC 2.3.1.179). Catalysed by 3-oxoacyl-[acyl-carrier-protein] synthase II: NIES3275_08030, NIES3275_61320.
(2) Acetoacetyl-[acp] <=> (3R)-3-Hydroxybutanoyl-[acyl-carrier protein]. (3R)-3-Hydroxybutanoyl-[acyl-carrier protein] + NADP+ <=> Acetoacetyl-[acp] + NADPH + H+ (R04533, EC 1.1.1.100). Catalysed by 3-oxoacyl-[acyl-carrier protein] reductase: NIES3275_52280, NIES3275_65820, fabG (NIES3275_69800).
(3) (3R)-3-Hydroxybutanoyl-[acyl-carrier protein] <=> But-2-enoyl-[acyl-carrier protein]. (3R)-3-Hydroxybutanoyl-[acyl-carrier protein] <=> But-2-enoyl-[acyl-carrier protein] + H2O (R04428, EC 4.2.1.59). Catalysed by 3-hydroxyacyl-[acyl-carrier-protein] dehydratase: NIES3275_26200.
(4) But-2-enoyl-[acyl-carrier protein] <=> Butyryl-[acp]. Butyryl-[acp] + NAD+ <=> But-2-enoyl-[acyl-carrier protein] + NADH + H+ (R04429, EC 1.3.1.9). Catalysed by enoyl-[acyl-carrier protein] reductase I: NIES3275_54790. Alternatively: Butyryl-[acp] + NADP+ <=> But-2-enoyl-[acyl-carrier protein] + NADPH + H+ (R04430, EC 1.3.1.10). Catalysed by enoyl-[acyl-carrier protein] reductase I: NIES3275_54790.
(5) Butyryl-[acp] + Malonyl-[acyl-carrier protein] <=> 3-Oxohexanoyl-[acp]. Butyryl-[acp] + Malonyl-[acyl-carrier protein] <=> 3-Oxohexanoyl-[acp] + CO2 + Acyl-carrier protein (R04952, EC 2.3.1.179). Catalysed by 3-oxoacyl-[acyl-carrier-protein] synthase II: NIES3275_08030, NIES3275_61320.
(6) 3-Oxohexanoyl-[acp] <=> (3R)-3-Hydroxyhexanoyl-[acyl-carrier protein]. (3R)-3-Hydroxyhexanoyl-[acyl-carrier protein] + NADP+ <=> 3-Oxohexanoyl-[acp] + NADPH + H+ (R04953, EC 1.1.1.100). Catalysed by 3-oxoacyl-[acyl-carrier protein] reductase: NIES3275_52280, NIES3275_65820, fabG.
(7) (3R)-3-Hydroxyhexanoyl-[acyl-carrier protein] <=> trans-Hex-2-enoyl-[acp]. (3R)-3-Hydroxyhexanoyl-[acyl-carrier protein] <=> trans-Hex-2-enoyl-[acp] + H2O (R04954, EC 4.2.1.59). Catalysed by 3-hydroxyacyl-[acyl-carrier-protein] dehydratase: NIES3275_26200.
(8) trans-Hex-2-enoyl-[acp] <=> Hexanoyl-[acp]. Hexanoyl-[acp] + NAD+ <=> trans-Hex-2-enoyl-[acp] + NADH + H+ (R04955, EC 1.3.1.9). Catalysed by enoyl-[acyl-carrier protein] reductase I: NIES3275_54790. Alternatively: Hexanoyl-[acp] + NADP+ <=> trans-Hex-2-enoyl-[acp] + NADPH + H+ (R04956, EC 1.3.1.10). Catalysed by enoyl-[acyl-carrier protein] reductase I: NIES3275_54790.
(9) Hexanoyl-[acp] + Malonyl-[acyl-carrier protein] <=> 3-Oxooctanoyl-[acp]. Hexanoyl-[acp] + Malonyl-[acyl-carrier protein] <=> 3-Oxooctanoyl-[acp] + CO2 + Acyl-carrier protein (R04957, EC 2.3.1.179). Catalysed by 3-oxoacyl-[acyl-carrier-protein] synthase II: NIES3275_08030, NIES3275_61320.
(10) 3-Oxooctanoyl-[acp] <=> (3R)-3-Hydroxyoctanoyl-[acyl-carrier protein]. (3R)-3-Hydroxyoctanoyl-[acyl-carrier protein] + NADP+ <=> 3-Oxooctanoyl-[acp] + NADPH + H+ (R04536, EC 1.1.1.100). Catalysed by 3-oxoacyl-[acyl-carrier protein] reductase: NIES3275_52280, NIES3275_65820, fabG.
(11) (3R)-3-Hydroxyoctanoyl-[acyl-carrier protein] <=> trans-Oct-2-enoyl-[acp]. (3R)-3-Hydroxyoctanoyl-[acyl-carrier protein] <=> trans-Oct-2-enoyl-[acp] + H2O (R04537, EC 4.2.1.59). Catalysed by 3-hydroxyacyl-[acyl-carrier-protein] dehydratase: NIES3275_26200.
(12) trans-Oct-2-enoyl-[acp] <=> Octanoyl-[acp]. Octanoyl-[acp] + NAD+ <=> trans-Oct-2-enoyl-[acp] + NADH + H+ (R04958, EC 1.3.1.9). Catalysed by enoyl-[acyl-carrier protein] reductase I: NIES3275_54790. Alternatively: Octanoyl-[acp] + NADP+ <=> trans-Oct-2-enoyl-[acp] + NADPH + H+ (R04959, EC 1.3.1.10). Catalysed by enoyl-[acyl-carrier protein] reductase I: NIES3275_54790.
(13) Octanoyl-[acp] + Malonyl-[acyl-carrier protein] <=> 3-Oxodecanoyl-[acp]. Octanoyl-[acp] + Malonyl-[acyl-carrier protein] <=> 3-Oxodecanoyl-[acp] + CO2 + Acyl-carrier protein (R04960, EC 2.3.1.179). Catalysed by 3-oxoacyl-[acyl-carrier-protein] synthase II: NIES3275_08030, NIES3275_61320.
(14) 3-Oxodecanoyl-[acp] <=> (3R)-3-Hydroxydecanoyl-[acyl-carrier protein]. (3R)-3-Hydroxydecanoyl-[acyl-carrier protein] + NADP+ <=> 3-Oxodecanoyl-[acp] + NADPH (R04534, EC 1.1.1.100). Catalysed by 3-oxoacyl-[acyl-carrier protein] reductase: NIES3275_52280, NIES3275_65820, fabG.
(15) (3R)-3-Hydroxydecanoyl-[acyl-carrier protein] <=> trans-Dec-2-enoyl-[acp]. (3R)-3-Hydroxydecanoyl-[acyl-carrier protein] <=> trans-Dec-2-enoyl-[acp] + H2O (R04535, EC 4.2.1.59). Catalysed by 3-hydroxyacyl-[acyl-carrier-protein] dehydratase: NIES3275_26200.
(16) trans-Dec-2-enoyl-[acp] <=> Decanoyl-[acp]. Decanoyl-[acp] + NAD+ <=> trans-Dec-2-enoyl-[acp] + NADH + H+ (R04961, EC 1.3.1.9). Catalysed by enoyl-[acyl-carrier protein] reductase I: NIES3275_54790. Alternatively: Decanoyl-[acp] + NADP+ <=> trans-Dec-2-enoyl-[acp] + NADPH + H+ (R04962, EC 1.3.1.10). Catalysed by enoyl-[acyl-carrier protein] reductase I: NIES3275_54790.
(17) Decanoyl-[acp] + Malonyl-[acyl-carrier protein] <=> 3-Oxododecanoyl-[acp]. Decanoyl-[acp] + Malonyl-[acyl-carrier protein] <=> 3-Oxododecanoyl-[acp] + CO2 + Acyl-carrier protein (R04963, EC 2.3.1.179). Catalysed by 3-oxoacyl-[acyl-carrier-protein] synthase II: NIES3275_08030, NIES3275_61320.
(18) 3-Oxododecanoyl-[acp] <=> (3R)-3-Hydroxydodecanoyl-[acyl-carrier protein]. (3R)-3-Hydroxydodecanoyl-[acyl-carrier protein] + NADP+ <=> 3-Oxododecanoyl-[acp] + NADPH + H+ (R04964, EC 1.1.1.100). Catalysed by 3-oxoacyl-[acyl-carrier protein] reductase: NIES3275_52280, NIES3275_65820, fabG.
(19) (3R)-3-Hydroxydodecanoyl-[acyl-carrier protein] <=> trans-Dodec-2-enoyl-[acp]. (3R)-3-Hydroxydodecanoyl-[acyl-carrier protein] <=> trans-Dodec-2-enoyl-[acp] + H2O (R04965, EC 4.2.1.59). Catalysed by 3-hydroxyacyl-[acyl-carrier-protein] dehydratase: NIES3275_26200.
(20) trans-Dodec-2-enoyl-[acp] <=> Dodecanoyl-[acyl-carrier protein]. Dodecanoyl-[acyl-carrier protein] + NAD+ <=> trans-Dodec-2-enoyl-[acp] + NADH + H+ (R04724, EC 1.3.1.9). Catalysed by enoyl-[acyl-carrier protein] reductase I: NIES3275_54790. Alternatively: Dodecanoyl-[acyl-carrier protein] + NADP+ <=> trans-Dodec-2-enoyl-[acp] + NADPH + H+ (R04725, EC 1.3.1.10). Catalysed by enoyl-[acyl-carrier protein] reductase I: NIES3275_54790.
(21) Dodecanoyl-[acyl-carrier protein] + Malonyl-[acyl-carrier protein] <=> 3-Oxotetradecanoyl-[acp]. Dodecanoyl-[acyl-carrier protein] + Malonyl-[acyl-carrier protein] <=> 3-Oxotetradecanoyl-[acp] + CO2 + Acyl-carrier protein (R04726, EC 2.3.1.179). Catalysed by 3-oxoacyl-[acyl-carrier-protein] synthase II: NIES3275_08030, NIES3275_61320.
(22) 3-Oxotetradecanoyl-[acp] <=> (3R)-3-Hydroxytetradecanoyl-[acyl-carrier protein]. (3R)-3-Hydroxytetradecanoyl-[acyl-carrier protein] + NADP+ <=> 3-Oxotetradecanoyl-[acp] + NADPH + H+ (R04566, EC 1.1.1.100). Catalysed by 3-oxoacyl-[acyl-carrier protein] reductase: NIES3275_52280, NIES3275_65820, fabG.
(23) (3R)-3-Hydroxytetradecanoyl-[acyl-carrier protein] <=> trans-Tetradec-2-enoyl-[acp]. (3R)-3-Hydroxytetradecanoyl-[acyl-carrier protein] <=> trans-Tetradec-2-enoyl-[acp] + H2O (R04568, EC 4.2.1.59). Catalysed by 3-hydroxyacyl-[acyl-carrier-protein] dehydratase: NIES3275_26200.
(24) trans-Tetradec-2-enoyl-[acp] <=> Tetradecanoyl-[acp]. Tetradecanoyl-[acp] + NAD+ <=> trans-Tetradec-2-enoyl-[acp] + NADH + H+ (R04966, EC 1.3.1.9). Catalysed by enoyl-[acyl-carrier protein] reductase I: NIES3275_54790. Alternatively: Tetradecanoyl-[acp] + NADP+ <=> trans-Tetradec-2-enoyl-[acp] + NADPH + H+ (R04967, EC 1.3.1.10). Catalysed by enoyl-[acyl-carrier protein] reductase I: NIES3275_54790.
(25) Tetradecanoyl-[acp] + Malonyl-[acyl-carrier protein] <=> 3-Oxohexadecanoyl-[acp]. Tetradecanoyl-[acp] + Malonyl-[acyl-carrier protein] <=> 3-Oxohexadecanoyl-[acp] + CO2 + Acyl-carrier protein (R04968, EC 2.3.1.179). Catalysed by 3-oxoacyl-[acyl-carrier-protein] synthase II: NIES3275_08030, NIES3275_61320.
(26) 3-Oxohexadecanoyl-[acp] <=> (3R)-3-Hydroxypalmitoyl-[acyl-carrier protein]. (3R)-3-Hydroxypalmitoyl-[acyl-carrier protein] + NADP+ <=> 3-Oxohexadecanoyl-[acp] + NADPH + H+ (R04543, EC 1.1.1.100). Catalysed by 3-oxoacyl-[acyl-carrier protein] reductase: NIES3275_52280, NIES3275_65820, fabG.
(27) (3R)-3-Hydroxypalmitoyl-[acyl-carrier protein] <=> trans-Hexadec-2-enoyl-[acp]. (3R)-3-Hydroxypalmitoyl-[acyl-carrier protein] <=> trans-Hexadec-2-enoyl-[acp] + H2O (R04544, EC 4.2.1.59). Catalysed by 3-hydroxyacyl-[acyl-carrier-protein] dehydratase: NIES3275_26200.
(28) trans-Hexadec-2-enoyl-[acp] <=> Hexadecanoyl-[acp]. Hexadecanoyl-[acp] + NAD+ <=> trans-Hexadec-2-enoyl-[acp] + NADH + H+ (R04969, EC 1.3.1.9). Catalysed by enoyl-[acyl-carrier protein] reductase I: NIES3275_54790. Alternatively: Hexadecanoyl-[acp] + NADP+ <=> trans-Hexadec-2-enoyl-[acp] + NADPH + H+ (R04970, EC 1.3.1.10). Catalysed by enoyl-[acyl-carrier protein] reductase I: NIES3275_54790.

## Reductive pentose phosphate cycle (Calvin cycle) (module M00165, complete in this genome)
(1) CO2 + D-Ribulose 1,5-bisphosphate <=> 3-Phospho-D-glycerate. D-Ribulose 1,5-bisphosphate + CO2 + H2O <=> 2 3-Phospho-D-glycerate (R00024, EC 4.1.1.39). Catalysed by ribulose-bisphosphate carboxylase large chain: rbcL (NIES3275_59400); ribulose-bisphosphate carboxylase small chain: NIES3275_59380.
(2) 3-Phospho-D-glycerate <=> 3-Phospho-D-glyceroyl phosphate. ATP + 3-Phospho-D-glycerate <=> ADP + 3-Phospho-D-glyceroyl phosphate (R01512, EC 2.7.2.3). Catalysed by phosphoglycerate kinase: NIES3275_35470.
(3) 3-Phospho-D-glyceroyl phosphate <=> D-Glyceraldehyde 3-phosphate. D-Glyceraldehyde 3-phosphate + Orthophosphate + NAD+ <=> 3-Phospho-D-glyceroyl phosphate + NADH + H+ (R01061, EC 1.2.1.12, 1.2.1.59). Catalysed by glyceraldehyde 3-phosphate dehydrogenase (phosphorylating): NIES3275_45170; glyceraldehyde-3-phosphate dehydrogenase (NAD(P)+) (phosphorylating): NIES3275_27100. Alternatively: D-Glyceraldehyde 3-phosphate + Orthophosphate + NADP+ <=> 3-Phospho-D-glyceroyl phosphate + NADPH + H+ (R01063, EC 1.2.1.59). Catalysed by glyceraldehyde-3-phosphate dehydrogenase (NAD(P)+) (phosphorylating): NIES3275_27100.
(4) D-Glyceraldehyde 3-phosphate <=> Glycerone phosphate (R01015, EC 5.3.1.1). Catalysed by triosephosphate isomerase (TIM): NIES3275_54720.
(5) D-Glyceraldehyde 3-phosphate + Glycerone phosphate <=> D-Fructose 1,6-bisphosphate. D-Fructose 1,6-bisphosphate <=> Glycerone phosphate + D-Glyceraldehyde 3-phosphate (R01068, EC 4.1.2.13). Catalysed by fructose-bisphosphate aldolase, class II: NIES3275_19080; fructose-bisphosphate aldolase, class I: NIES3275_02870.
(6) D-Fructose 1,6-bisphosphate <=> D-Fructose 6-phosphate. D-Fructose 1,6-bisphosphate + H2O <=> D-Fructose 6-phosphate + Orthophosphate (R00762, EC 3.1.3.11). Catalysed by fructose-1,6-bisphosphatase I: NIES3275_43220; fructose-1,6-bisphosphatase II / sedoheptulose-1,7-bisphosphatase: NIES3275_43310.
(7) D-Fructose 6-phosphate + D-Glyceraldehyde 3-phosphate <=> D-Erythrose 4-phosphate + D-Xylulose 5-phosphate (R01067, EC 2.2.1.1). Catalysed by transketolase: NIES3275_08020.
(8) D-Erythrose 4-phosphate + Glycerone phosphate <=> Sedoheptulose 1,7-bisphosphate. Sedoheptulose 1,7-bisphosphate <=> Glycerone phosphate + D-Erythrose 4-phosphate (R01829, EC 4.1.2.13). Catalysed by fructose-bisphosphate aldolase, class II: NIES3275_19080; fructose-bisphosphate aldolase, class I: NIES3275_02870.
(9) From the product of step 7: D-Erythrose 4-phosphate + D-Fructose 6-phosphate <=> Sedoheptulose 7-phosphate + D-Glyceraldehyde 3-phosphate. Sedoheptulose 7-phosphate + D-Glyceraldehyde 3-phosphate <=> D-Erythrose 4-phosphate + D-Fructose 6-phosphate (R08575, EC 2.2.1.2). Catalysed by transaldolase: NIES3275_43210, NIES3275_45140, NIES3275_74910.
(10) From the product of step 8: Sedoheptulose 1,7-bisphosphate <=> Sedoheptulose 7-phosphate. Sedoheptulose 1,7-bisphosphate + H2O <=> Sedoheptulose 7-phosphate + Orthophosphate (R01845, EC 3.1.3.11, 3.1.3.37). Catalysed by fructose-1,6-bisphosphatase II / sedoheptulose-1,7-bisphosphatase: NIES3275_43310.
(11) Sedoheptulose 7-phosphate + D-Glyceraldehyde 3-phosphate <=> D-Ribose 5-phosphate + D-Xylulose 5-phosphate (R01641, EC 2.2.1.1). Catalysed by transketolase: NIES3275_08020.
(12) D-Ribose 5-phosphate <=> D-Ribulose 5-phosphate (R01056, EC 5.3.1.6). Catalysed by ribose 5-phosphate isomerase A: NIES3275_41580.
(13) From the product of step 11: D-Xylulose 5-phosphate <=> D-Ribulose 5-phosphate. D-Ribulose 5-phosphate <=> D-Xylulose 5-phosphate (R01529, EC 5.1.3.1). Catalysed by ribulose-phosphate 3-epimerase: NIES3275_28840.
(14) D-Ribulose 5-phosphate <=> D-Ribulose 1,5-bisphosphate. ATP + D-Ribulose 5-phosphate <=> ADP + D-Ribulose 1,5-bisphosphate (R01523, EC 2.7.1.19). Catalysed by phosphoribulokinase: NIES3275_44980, NIES3275_49550.

## Tocopherol/tocotorienol biosynthesis, homogentisate + phytyl/geranylgeranyl-PP => tocopherol/tocotorienol (module M00112, complete in this genome)
(1) Phytyl diphosphate + Homogentisate <=> 2-Methyl-6-phytylquinol. Phytyl diphosphate + Homogentisate <=> 2-Methyl-6-phytylquinol + Diphosphate + CO2 (R07500, EC 2.5.1.115). Catalysed by homogentisate phytyltransferase / homogentisate geranylgeranyltransferase: ubiA (NIES3275_39280).
(2) 2-Methyl-6-phytylquinol <=> 2,3-Dimethyl-5-phytylquinol. 2-Methyl-6-phytylquinol + S-Adenosyl-L-methionine <=> 2,3-Dimethyl-5-phytylquinol + S-Adenosyl-L-homocysteine (R07501, EC 2.1.1.295). Catalysed by MPBQ/MSBQ methyltransferase: NIES3275_57580.
(3) 2,3-Dimethyl-5-phytylquinol <=> gamma-Tocopherol (R07502, EC 5.5.1.24). Catalysed by tocopherol cyclase: NIES3275_56340.
(4) gamma-Tocopherol <=> alpha-Tocopherol. S-Adenosyl-L-methionine + gamma-Tocopherol <=> S-Adenosyl-L-homocysteine + alpha-Tocopherol (R07236, EC 2.1.1.95). Catalysed by tocopherol O-methyltransferase: NIES3275_39270.
(5) From the product of step 1: 2-Methyl-6-phytylquinol <=> delta-Tocopherol (R07503, EC 5.5.1.24). Catalysed by tocopherol cyclase: NIES3275_56340.
(6) delta-Tocopherol <=> beta-Tocopherol. delta-Tocopherol + S-Adenosyl-L-methionine <=> beta-Tocopherol + S-Adenosyl-L-homocysteine (R07504, EC 2.1.1.95). Catalysed by tocopherol O-methyltransferase: NIES3275_39270.
(7) From the substrate of step 1: Geranylgeranyl diphosphate + Homogentisate <=> 6-Geranylgeranyl-2-methylbenzene-1,4-diol. Geranylgeranyl diphosphate + Homogentisate <=> Diphosphate + 6-Geranylgeranyl-2-methylbenzene-1,4-diol + CO2 (R10708, EC 2.5.1.116). Catalysed by homogentisate phytyltransferase / homogentisate geranylgeranyltransferase: ubiA.
(8) 6-Geranylgeranyl-2-methylbenzene-1,4-diol <=> 6-Geranylgeranyl-2,3-dimethylbenzene-1,4-diol. S-Adenosyl-L-methionine + 6-Geranylgeranyl-2-methylbenzene-1,4-diol <=> S-Adenosyl-L-homocysteine + 6-Geranylgeranyl-2,3-dimethylbenzene-1,4-diol (R10710, EC 2.1.1.295). Catalysed by MPBQ/MSBQ methyltransferase: NIES3275_57580.
(9) 6-Geranylgeranyl-2,3-dimethylbenzene-1,4-diol <=> gamma-Tocotrienol. gamma-Tocotrienol <=> 6-Geranylgeranyl-2,3-dimethylbenzene-1,4-diol (R10624, EC 5.5.1.24). Catalysed by tocopherol cyclase: NIES3275_56340.
(10) gamma-Tocotrienol <=> alpha-Tocotrienol. S-Adenosyl-L-methionine + gamma-Tocotrienol <=> S-Adenosyl-L-homocysteine + alpha-Tocotrienol (R10491, EC 2.1.1.95). Catalysed by tocopherol O-methyltransferase: NIES3275_39270.
(11) From the product of step 7: 6-Geranylgeranyl-2-methylbenzene-1,4-diol <=> delta-Tocotrienol. delta-Tocotrienol <=> 6-Geranylgeranyl-2-methylbenzene-1,4-diol (R10623, EC 5.5.1.24). Catalysed by tocopherol cyclase: NIES3275_56340.
(12) delta-Tocotrienol <=> beta-Tocotrienol. S-Adenosyl-L-methionine + delta-Tocotrienol <=> S-Adenosyl-L-homocysteine + beta-Tocotrienol (R10492, EC 2.1.1.95). Catalysed by tocopherol O-methyltransferase: NIES3275_39270.

## De novo purine biosynthesis, PRPP + glutamine => IMP (module M00048, complete in this genome)
(1) 5-Phospho-alpha-D-ribose 1-diphosphate + L-Glutamine <=> 5-Phosphoribosylamine. 5-Phosphoribosylamine + Diphosphate + L-Glutamate <=> L-Glutamine + 5-Phospho-alpha-D-ribose 1-diphosphate + H2O (R01072, EC 2.4.2.14). Catalysed by amidophosphoribosyltransferase: NIES3275_35670.
(2) 5-Phosphoribosylamine <=> 5'-Phosphoribosylglycinamide. ATP + 5-Phosphoribosylamine + Glycine <=> ADP + Orthophosphate + 5'-Phosphoribosylglycinamide (R04144, EC 6.3.4.13). Catalysed by phosphoribosylamine---glycine ligase: NIES3275_17510.
(3) 5'-Phosphoribosylglycinamide <=> 5'-Phosphoribosyl-N-formylglycinamide. 10-Formyltetrahydrofolate + 5'-Phosphoribosylglycinamide <=> Tetrahydrofolate + 5'-Phosphoribosyl-N-formylglycinamide (R04325, EC 2.1.2.2). Catalysed by phosphoribosylglycinamide formyltransferase 1: NIES3275_00470. Alternatively: Formate + ATP + 5'-Phosphoribosylglycinamide <=> ADP + Orthophosphate + 5'-Phosphoribosyl-N-formylglycinamide (R06974, EC 6.3.1.21). Catalysed by phosphoribosylglycinamide formyltransferase 2: NIES3275_23690.
(4) 5'-Phosphoribosyl-N-formylglycinamide <=> 2-(Formamido)-N1-(5'-phosphoribosyl)acetamidine. ATP + 5'-Phosphoribosyl-N-formylglycinamide + L-Glutamine + H2O <=> ADP + Orthophosphate + 2-(Formamido)-N1-(5'-phosphoribosyl)acetamidine + L-Glutamate (R04463, EC 6.3.5.3). Catalysed by phosphoribosylformylglycinamidine synthase subunit PurS: NIES3275_74460; phosphoribosylformylglycinamidine synthase subunit PurQ / glutaminase: NIES3275_74450; phosphoribosylformylglycinamidine synthase subunit PurL: NIES3275_35660.
(5) 2-(Formamido)-N1-(5'-phosphoribosyl)acetamidine <=> Aminoimidazole ribotide. ATP + 2-(Formamido)-N1-(5'-phosphoribosyl)acetamidine <=> ADP + Orthophosphate + Aminoimidazole ribotide (R04208, EC 6.3.3.1). Catalysed by phosphoribosylformylglycinamidine cyclo-ligase: NIES3275_00410.
(6) Aminoimidazole ribotide <=> 5-Carboxyamino-1-(5-phospho-D-ribosyl)imidazole. ATP + Aminoimidazole ribotide + HCO3- <=> ADP + Orthophosphate + 5-Carboxyamino-1-(5-phospho-D-ribosyl)imidazole (R07404, EC 6.3.4.18). Catalysed by 5-(carboxyamino)imidazole ribonucleotide synthase: NIES3275_55890.
(7) 5-Carboxyamino-1-(5-phospho-D-ribosyl)imidazole <=> 1-(5-Phospho-D-ribosyl)-5-amino-4-imidazolecarboxylate (R07405, EC 5.4.99.18). Catalysed by 5-(carboxyamino)imidazole ribonucleotide mutase: NIES3275_63400.
(8) 1-(5-Phospho-D-ribosyl)-5-amino-4-imidazolecarboxylate <=> 1-(5'-Phosphoribosyl)-5-amino-4-(N-succinocarboxamide)-imidazole. ATP + 1-(5-Phospho-D-ribosyl)-5-amino-4-imidazolecarboxylate + L-Aspartate <=> ADP + Orthophosphate + 1-(5'-Phosphoribosyl)-5-amino-4-(N-succinocarboxamide)-imidazole (R04591, EC 6.3.2.6). Catalysed by phosphoribosylaminoimidazole-succinocarboxamide synthase: NIES3275_26230.
(9) 1-(5'-Phosphoribosyl)-5-amino-4-(N-succinocarboxamide)-imidazole <=> 1-(5'-Phosphoribosyl)-5-amino-4-imidazolecarboxamide. 1-(5'-Phosphoribosyl)-5-amino-4-(N-succinocarboxamide)-imidazole <=> Fumarate + 1-(5'-Phosphoribosyl)-5-amino-4-imidazolecarboxamide (R04559, EC 4.3.2.2). Catalysed by adenylosuccinate lyase: NIES3275_62570.
(10) 1-(5'-Phosphoribosyl)-5-amino-4-imidazolecarboxamide <=> 1-(5'-Phosphoribosyl)-5-formamido-4-imidazolecarboxamide. 10-Formyltetrahydrofolate + 1-(5'-Phosphoribosyl)-5-amino-4-imidazolecarboxamide <=> Tetrahydrofolate + 1-(5'-Phosphoribosyl)-5-formamido-4-imidazolecarboxamide (R04560, EC 2.1.2.3). Catalysed by phosphoribosylaminoimidazolecarboxamide formyltransferase / IMP cyclohydrolase: purH (NIES3275_14330).
(11) 1-(5'-Phosphoribosyl)-5-formamido-4-imidazolecarboxamide <=> IMP. IMP + H2O <=> 1-(5'-Phosphoribosyl)-5-formamido-4-imidazolecarboxamide (R01127, EC 3.5.4.10). Catalysed by phosphoribosylaminoimidazolecarboxamide formyltransferase / IMP cyclohydrolase: purH.

## Pentose phosphate pathway (Pentose phosphate cycle) (module M00004, complete in this genome)
(1) beta-D-Glucose 6-phosphate <=> D-Glucono-1,5-lactone 6-phosphate. beta-D-Glucose 6-phosphate + NADP+ <=> D-Glucono-1,5-lactone 6-phosphate + NADPH + H+ (R02736, EC 1.1.1.363, 1.1.1.49). Catalysed by glucose-6-phosphate 1-dehydrogenase: NIES3275_13280, zwf (NIES3275_43200). Alternatively: beta-D-Glucose 6-phosphate + NAD+ <=> D-Glucono-1,5-lactone 6-phosphate + NADH + H+ (R10907, EC 1.1.1.363). Catalysed by glucose-6-phosphate 1-dehydrogenase: NIES3275_13280, zwf.
(2) D-Glucono-1,5-lactone 6-phosphate <=> 6-Phospho-D-gluconate. D-Glucono-1,5-lactone 6-phosphate + H2O <=> 6-Phospho-D-gluconate (R02035, EC 3.1.1.31). Catalysed by 6-phosphogluconolactonase: NIES3275_64660.
(3) 6-Phospho-D-gluconate <=> D-Ribulose 5-phosphate. 6-Phospho-D-gluconate + NADP+ <=> D-Ribulose 5-phosphate + CO2 + NADPH + H+ (R01528, EC 1.1.1.44). Catalysed by 6-phosphogluconate dehydrogenase: NIES3275_36280. Alternatively: 6-Phospho-D-gluconate + NAD+ <=> D-Ribulose 5-phosphate + CO2 + NADH + H+ (R10221, EC 1.1.1.343). Catalysed by 6-phosphogluconate dehydrogenase: NIES3275_36280.
(4) D-Ribulose 5-phosphate <=> D-Xylulose 5-phosphate. Reaction R01529 (NIES3275_28840), as in step 13 of module M00165.
(5) From the product of step 3: D-Ribulose 5-phosphate <=> D-Ribose 5-phosphate. Reaction R01056 (NIES3275_41580), as in step 12 of module M00165.
(6) D-Ribose 5-phosphate + D-Xylulose 5-phosphate <=> Sedoheptulose 7-phosphate + D-Glyceraldehyde 3-phosphate. Reaction R01641 (NIES3275_08020), as in step 11 of module M00165.
(7) Sedoheptulose 7-phosphate + D-Glyceraldehyde 3-phosphate <=> D-Erythrose 4-phosphate + D-Fructose 6-phosphate. Reaction R08575 (NIES3275_43210, NIES3275_45140, NIES3275_74910), as in step 9 of module M00165.
(8) D-Erythrose 4-phosphate + D-Xylulose 5-phosphate <=> D-Fructose 6-phosphate + D-Glyceraldehyde 3-phosphate. Reaction R01067 (NIES3275_08020), as in step 7 of module M00165.
(9) D-Fructose 6-phosphate <=> alpha-D-Glucose 6-phosphate. alpha-D-Glucose 6-phosphate <=> D-Fructose 6-phosphate (R13199, EC 5.3.1.9). Catalysed by glucose-6-phosphate isomerase: NIES3275_43410.
(10) alpha-D-Glucose 6-phosphate <=> beta-D-Glucose 6-phosphate (R02739, EC 5.3.1.9). Catalysed by glucose-6-phosphate isomerase: NIES3275_43410.

## Glycolysis (Embden-Meyerhof pathway), glucose => pyruvate (module M00001, complete in this genome)
(1) alpha-D-Glucose <=> alpha-D-Glucose 6-phosphate. ATP + alpha-D-Glucose <=> ADP + alpha-D-Glucose 6-phosphate (R01786, EC 2.7.1.2). Catalysed by glucokinase: NIES3275_46510; glucokinase: NIES3275_60550. Alternatively: Polyphosphate + alpha-D-Glucose <=> Polyphosphate + alpha-D-Glucose 6-phosphate (R02189, EC 2.7.1.63). Catalysed by polyphosphate glucokinase: NIES3275_07410.
(2) alpha-D-Glucose 6-phosphate <=> D-Fructose 6-phosphate. Reaction R13199 (NIES3275_43410), as in step 9 of module M00004.
(3) D-Fructose 6-phosphate <=> D-Fructose 1,6-bisphosphate. ATP + D-Fructose 6-phosphate <=> ADP + D-Fructose 1,6-bisphosphate (R00756, EC 2.7.1.11). Catalysed by ATP-dependent phosphofructokinase / diphosphate-dependent phosphofructokinase: NIES3275_01070, NIES3275_74660.
(4) D-Fructose 1,6-bisphosphate <=> Glycerone phosphate + D-Glyceraldehyde 3-phosphate. Reaction R01068 (NIES3275_19080, NIES3275_02870), as in step 5 of module M00165.
(5) Glycerone phosphate <=> D-Glyceraldehyde 3-phosphate. Reaction R01015 (NIES3275_54720), as in step 4 of module M00165.
(6) D-Glyceraldehyde 3-phosphate <=> 3-Phospho-D-glyceroyl phosphate. Reaction R01061 (NIES3275_45170, NIES3275_27100), as in step 3 of module M00165. Alternatively: Reaction R01063 (NIES3275_27100), as in step 3 of module M00165.
(7) 3-Phospho-D-glyceroyl phosphate <=> 3-Phospho-D-glycerate. Reaction R01512 (NIES3275_35470), as in step 2 of module M00165.
(8) 3-Phospho-D-glycerate <=> 2-Phospho-D-glycerate. 2-Phospho-D-glycerate <=> 3-Phospho-D-glycerate (R01518, EC 5.4.2.12). Catalysed by 2,3-bisphosphoglycerate-independent phosphoglycerate mutase: NIES3275_03980.
(9) 2-Phospho-D-glycerate <=> Phosphoenolpyruvate. 2-Phospho-D-glycerate <=> Phosphoenolpyruvate + H2O (R00658, EC 4.2.1.11). Catalysed by enolase 1/2/3: NIES3275_50670.
(10) Phosphoenolpyruvate <=> Pyruvate. ATP + Pyruvate <=> ADP + Phosphoenolpyruvate (R00200, EC 2.7.1.40). Catalysed by pyruvate kinase: pykF4 (NIES3275_00560), NIES3275_45160, NIES3275_59170.

## Lycopene biosynthesis, geranylgeranyl-PP => lycopene (module M00097, complete in this genome)
(1) Geranylgeranyl diphosphate <=> Prephytoene diphosphate. 2 Geranylgeranyl diphosphate <=> Diphosphate + Prephytoene diphosphate (R02065, EC 2.5.1.32). Catalysed by 15-cis-phytoene synthase: NIES3275_00220.
(2) Prephytoene diphosphate <=> 15-cis-Phytoene. Prephytoene diphosphate <=> Diphosphate + 15-cis-Phytoene (R04218, EC 2.5.1.32). Catalysed by 15-cis-phytoene synthase: NIES3275_00220.
(3) 15-cis-Phytoene <=> 15,9'-dicis-Phytofluene. 15-cis-Phytoene + Plastoquinone <=> 15,9'-dicis-Phytofluene + Plastoquinol (R09653, EC 1.3.5.5). Catalysed by 15-cis-phytoene desaturase: NIES3275_00210.
(4) 15,9'-dicis-Phytofluene <=> 9,15,9'-tricis-zeta-Carotene. 15,9'-dicis-Phytofluene + Plastoquinone <=> 9,15,9'-tricis-zeta-Carotene + Plastoquinol (R09654, EC 1.3.5.5). Catalysed by 15-cis-phytoene desaturase: NIES3275_00210.
(5) 9,15,9'-tricis-zeta-Carotene <=> 9,9'-dicis-zeta-Carotene (R09655, EC 5.2.1.12). Catalysed by zeta-carotene isomerase: NIES3275_61180.
(6) 9,9'-dicis-zeta-Carotene <=> 7,9,9'-tricis-Neurosporene. 9,9'-dicis-zeta-Carotene + Quinone <=> 7,9,9'-tricis-Neurosporene + Hydroquinone (R09656, EC 1.3.5.6). Catalysed by zeta-carotene desaturase: NIES3275_50190.
(7) 7,9,9'-tricis-Neurosporene <=> 7,9,7',9'-tetracis-Lycopene. 7,9,9'-tricis-Neurosporene + Quinone <=> 7,9,7',9'-tetracis-Lycopene + Hydroquinone (R09658, EC 1.3.5.6). Catalysed by zeta-carotene desaturase: NIES3275_50190.
(8) 7,9,7',9'-tetracis-Lycopene <=> Lycopene (R07512, EC 5.2.1.13). Catalysed by prolycopene isomerase: NIES3275_23720.
(9) From the product of step 2: 15-cis-Phytoene <=> all-trans-Phytofluene. Reaction R09692.
(10) all-trans-Phytofluene <=> all-trans-zeta-Carotene. all-trans-Phytofluene + Acceptor <=> all-trans-zeta-Carotene + Reduced acceptor (R04787, EC 1.3.5.5). Catalysed by 15-cis-phytoene desaturase: NIES3275_00210.
(11) all-trans-zeta-Carotene <=> all-trans-Neurosporene. all-trans-zeta-Carotene + Reduced acceptor + Oxygen <=> all-trans-Neurosporene + 2 H2O + Acceptor (R04798, EC 1.3.5.6). Catalysed by zeta-carotene desaturase: NIES3275_50190.
(12) all-trans-Neurosporene <=> Lycopene. all-trans-Neurosporene + Reduced acceptor + Oxygen <=> Lycopene + Acceptor + 2 H2O (R04800, EC 1.3.5.6). Catalysed by zeta-carotene desaturase: NIES3275_50190.

## Heme biosynthesis, plants and bacteria, glutamate => heme (module M00121, complete in this genome)
(1) L-Glutamate <=> L-Glutamyl-tRNA(Glu). tRNA(Glu) + L-Glutamate + ATP <=> L-Glutamyl-tRNA(Glu) + Diphosphate + AMP (R05578, EC 6.1.1.17). Catalysed by glutamyl-tRNA synthetase: gltX (NIES3275_56020).
(2) L-Glutamyl-tRNA(Glu) <=> (S)-4-Amino-5-oxopentanoate. L-Glutamyl-tRNA(Glu) + NADPH + H+ <=> (S)-4-Amino-5-oxopentanoate + tRNA(Glu) + NADP+ (R04109, EC 1.2.1.70). Catalysed by glutamyl-tRNA reductase: NIES3275_43320.
(3) (S)-4-Amino-5-oxopentanoate <=> 5-Aminolevulinate. 5-Aminolevulinate <=> (S)-4-Amino-5-oxopentanoate (R02272, EC 5.4.3.8). Catalysed by glutamate-1-semialdehyde 2,1-aminomutase: NIES3275_43970, NIES3275_47090.
(4) 5-Aminolevulinate <=> Porphobilinogen. 2 5-Aminolevulinate <=> Porphobilinogen + 2 H2O (R00036, EC 4.2.1.24). Catalysed by porphobilinogen synthase: NIES3275_24420, NIES3275_38860.
(5) Porphobilinogen <=> Hydroxymethylbilane. 4 Porphobilinogen + H2O <=> Hydroxymethylbilane + 4 Ammonia (R00084, EC 2.5.1.61). Catalysed by hydroxymethylbilane synthase: NIES3275_35280.
(6) Hydroxymethylbilane <=> Uroporphyrinogen III. Hydroxymethylbilane <=> Uroporphyrinogen III + H2O (R03165, EC 4.2.1.75). Catalysed by uroporphyrinogen-III synthase: NIES3275_48250; uroporphyrinogen III methyltransferase / synthase: NIES3275_39310.
(7) Uroporphyrinogen III <=> Coproporphyrinogen III. Uroporphyrinogen III <=> Coproporphyrinogen III + 4 CO2 (R03197, EC 4.1.1.37). Catalysed by uroporphyrinogen decarboxylase: NIES3275_07290.
(8) Coproporphyrinogen III <=> Protoporphyrinogen IX. Coproporphyrinogen III + Oxygen <=> Protoporphyrinogen IX + 2 CO2 + 2 H2O (R03220, EC 1.3.3.3). Catalysed by coproporphyrinogen III oxidase: NIES3275_49980, NIES3275_60370. Alternatively: Coproporphyrinogen III + 2 S-Adenosyl-L-methionine <=> Protoporphyrinogen IX + 2 CO2 + 2 L-Methionine + 2 5'-Deoxyadenosine (R06895, EC 1.3.98.3). Catalysed by oxygen-independent coproporphyrinogen III oxidase: NIES3275_21110, NIES3275_54610.
(9) Protoporphyrinogen IX <=> Protoporphyrin. Reaction R03222 or R09489 or R12605.
(10) Protoporphyrin <=> Heme. Protoporphyrin + Fe2+ <=> Heme + 2 H+ (R00310, EC 4.98.1.1). Catalysed by protoporphyrin/coproporphyrin ferrochelatase: NIES3275_53660, NIES3275_62540.

## Phylloquinone biosynthesis, chorismate (+ phytyl-PP) => phylloquinol (module M00932, complete in this genome)
(1) Chorismate <=> Isochorismate (R01717, EC 5.4.4.2). Catalysed by menaquinone-specific isochorismate synthase: NIES3275_60160.
(2) Isochorismate <=> 2-Succinyl-5-enolpyruvyl-6-hydroxy-3-cyclohexene-1-carboxylate. Isochorismate + 2-Oxoglutarate <=> 2-Succinyl-5-enolpyruvyl-6-hydroxy-3-cyclohexene-1-carboxylate + CO2 (R08165, EC 2.2.1.9). Catalysed by 2-succinyl-5-enolpyruvyl-6-hydroxy-3-cyclohexene-1-carboxylate synthase: NIES3275_59670.
(3) 2-Succinyl-5-enolpyruvyl-6-hydroxy-3-cyclohexene-1-carboxylate <=> (1R,6R)-6-Hydroxy-2-succinylcyclohexa-2,4-diene-1-carboxylate. 2-Succinyl-5-enolpyruvyl-6-hydroxy-3-cyclohexene-1-carboxylate <=> (1R,6R)-6-Hydroxy-2-succinylcyclohexa-2,4-diene-1-carboxylate + Pyruvate (R08166, EC 4.2.99.20). Catalysed by 2-succinyl-6-hydroxy-2,4-cyclohexadiene-1-carboxylate synthase: NIES3275_47080.
(4) (1R,6R)-6-Hydroxy-2-succinylcyclohexa-2,4-diene-1-carboxylate <=> 2-Succinylbenzoate. 2-Succinylbenzoate + H2O <=> (1R,6R)-6-Hydroxy-2-succinylcyclohexa-2,4-diene-1-carboxylate (R04031, EC 4.2.1.113). Catalysed by o-succinylbenzoate synthase: menC (NIES3275_60180).
(5) 2-Succinylbenzoate <=> 2-Succinylbenzoyl-CoA. ATP + 2-Succinylbenzoate + CoA <=> AMP + Diphosphate + 2-Succinylbenzoyl-CoA (R04030, EC 6.2.1.26). Catalysed by o-succinylbenzoate---CoA ligase: NIES3275_60190.
(6) 2-Succinylbenzoyl-CoA <=> 1,4-Dihydroxy-2-naphthoyl-CoA. 2-Succinylbenzoyl-CoA <=> 1,4-Dihydroxy-2-naphthoyl-CoA + H2O (R07263, EC 4.1.3.36). Catalysed by naphthoate synthase: NIES3275_59690.
